ML_bin_5_pep (JianfengLiu1/Biohydrogen_GEMs_iMeta): Valine, leucine, and isoleucine metabolism
Organism: an organism or community that the file does not name
16 reactions and 9 genes.
The model file names no subsystems; reactions are grouped by the subsystem or pathway that their identifiers have in BiGG, VMH, KEGG or MetaCyc, so a group may be only a fragment of its pathway.

1. Acetolactate synthase (ACLS), EC 2.2.1.6
   H+ + 2 Pyruvate -> (S)-2-Acetolactate + CO2  (cytosol)
   Genes: ML_bin_5_GM000468 or ML_bin_5_GM000469 or (ML_bin_5_GM000468 and ML_bin_5_GM000469)
   Rhea 25249, 25250; KEGG R00226; MetaNetX MNXR95271

2. Ketol-acid reductoisomerase (2,3-dihydroxy-3-methylbutanoate) (KARA1), EC 1.1.1.383, 1.1.1.86
   (R)-2,3-Dihydroxy-3-methylbutanoate + Nicotinamide adenine dinucleotide phosphate <-> (S)-2-Acetolactate + H+ + Nicotinamide adenine dinucleotide phosphate - reduced  (cytosol)
   Rhea 22068, 22069; KEGG R04439; MetaNetX MNXR97523

3. Dihydroxy-acid dehydratase (2,3-dihydroxy-3-methylbutanoate) (DHAD1), EC 4.2.1.9
   (R)-2,3-Dihydroxy-3-methylbutanoate -> 3-Methyl-2-oxobutanoate + H2O  (cytosol)
   Genes: ML_bin_5_GM001189
   Rhea 24809, 24810; KEGG R04441; MetaNetX MNXR97358

4. 2-isopropylmalate synthase (IPPS), EC 2.3.3.13
   3-Methyl-2-oxobutanoate + Acetyl-CoA + H2O -> 3-Carboxy-3-hydroxy-4-methylpentanoate + Coenzyme A + H+  (cytosol)
   Genes: ML_bin_5_GM001728
   Rhea 21524, 21525; KEGG R01213; MetaNetX MNXR100879

5. 2-isopropylmalate hydratase (IPPMIb), EC 4.2.1.33
   2-Isopropylmaleate + H2O <-> 3-Carboxy-3-hydroxy-4-methylpentanoate  (cytosol)
   Genes: ML_bin_5_GM001272
   Rhea 16293, 16294; KEGG R03968; MetaNetX MNXR100826

6. Valine transaminase (VALTA), EC 2.6.1.42, 2.6.1.6
   2-Oxoglutarate + L-Valine <-> 3-Methyl-2-oxobutanoate + L-Glutamate  (cytosol)
   Genes: ML_bin_5_GM000032
   Rhea 24813, 24814; KEGG R01214; MetaNetX MNXR96230

7. Isoleucine transaminase (ILETA), EC 2.6.1.42
   2-Oxoglutarate + L-Isoleucine <-> (S)-3-Methyl-2-oxopentanoate + L-Glutamate  (cytosol)
   Genes: ML_bin_5_GM000032
   Rhea 24801, 24802; KEGG R02199; MetaNetX MNXR96228

8. Leucine transaminase (LEUTA), EC 2.6.1.42, 2.6.1.6, 2.6.1.67
   2-Oxoglutarate + L-Leucine <-> 4-Methyl-2-oxopentanoate + L-Glutamate  (cytosol)
   Genes: ML_bin_5_GM000032
   Rhea 18321, 18322; KEGG R01090; MetaNetX MNXR96229

9. 3-isopropylmalate dehydrogenase (IPMD), EC 1.1.1.85
   3-Carboxy-2-hydroxy-4-methylpentanoate + Nicotinamide adenine dinucleotide -> 3-Carboxy-4-methyl-2-oxopentanoate + H+ + Nicotinamide adenine dinucleotide - reduced  (cytosol)
   Genes: ML_bin_5_GM000125
   Rhea 10892, 10893; KEGG R04426; MetaNetX MNXR100878

10. 2-Oxo-4-methyl-3-carboxypentanoate decarboxylation (OMCDC), EC 1.1.1.85
   3-Carboxy-4-methyl-2-oxopentanoate + H+ -> 4-Methyl-2-oxopentanoate + CO2  (cytosol)
   Genes: none (spontaneous)
   Rhea 25078, 25079; KEGG R01652; MetaNetX MNXR102180

11. 3-isopropylmalate dehydratase (IPPMIa), EC 4.2.1.33
   3-Carboxy-2-hydroxy-4-methylpentanoate <-> 2-Isopropylmaleate + H2O  (cytosol)
   Genes: ML_bin_5_GM001272
   Rhea 10676, 10677; KEGG R04001; MetaNetX MNXR100827

12. MB2CFO
   Flavin adenine dinucleotide oxidized + 2-methylbutanoyl-CoA -> Trans-2-Methylbut-2-enoyl-CoA + Flavin adenine dinucleotide reduced + 4 H+  (cytosol)
   Genes: ML_bin_5_GM000548

13. L-threonine deaminase (THRD_L), EC 4.3.1.19
   L-Threonine -> 2-Oxobutanoate + Ammonium  (cytosol)
   Genes: ML_bin_5_GM002068
   Rhea 22108, 22109; KEGG R00996; MetaNetX MNXR104714

14. 2-aceto-2-hydroxybutanoate synthase (ACHBS), EC 2.2.1.6
   2-Oxobutanoate + H+ + Pyruvate -> (S)-2-Aceto-2-hydroxybutanoate + CO2  (cytosol)
   Genes: ML_bin_5_GM000468 or ML_bin_5_GM000469 or (ML_bin_5_GM000468 and ML_bin_5_GM000469)
   Rhea 27654, 27655; KEGG R08648; MetaNetX MNXR95260

15. Ketol-acid reductoisomerase (2-Acetolactate) (KARA2), EC 1.1.1.86
   (S)-2-Aceto-2-hydroxybutanoate + H+ + Nicotinamide adenine dinucleotide phosphate - reduced <-> (R)-2,3-Dihydroxy-3-methylpentanoate + Nicotinamide adenine dinucleotide phosphate  (cytosol)
   Rhea 13493, 13494; MetaNetX MNXR100902

16. Dihydroxy-acid dehydratase (2,3-dihydroxy-3-methylpentanoate) (DHAD2), EC 4.2.1.9
   (R)-2,3-Dihydroxy-3-methylpentanoate -> (S)-3-Methyl-2-oxopentanoate + H2O  (cytosol)
   Genes: ML_bin_5_GM001189
   Rhea 27694, 27695; KEGG R05070; MetaNetX MNXR97359

Genes: ML_bin_5_GM000468, ML_bin_5_GM000469, ML_bin_5_GM001189, ML_bin_5_GM000032, ML_bin_5_GM000125, ML_bin_5_GM001272, ML_bin_5_GM001728, ML_bin_5_GM000548, ML_bin_5_GM002068